Streptococcus_pyogenes_MGAS10270_SEED_model (yw595/SEED), a genome-scale metabolic model of Streptococcus pyogenes MGAS10270: subsystems with one or two reactions
The model file names no subsystems; reactions are grouped by the subsystem or pathway that their identifiers have in BiGG, VMH, KEGG or MetaCyc, so a group may be only a fragment of its pathway.

Inositol catabolism
- H2O + Inositol 4-phosphate -> Phosphate + H+ + L-Inositol in the cytosol. myo-Inositol 4-phosphate phosphahydrolase (EC 3.1.3.25), encoded by peg.1072.
- H2O + Inositol 3-phosphate -> Phosphate + H+ + L-Inositol in the cytosol. 1D-myo-Inositol 3-phosphate phosphahydrolase (EC 3.1.3.25), encoded by peg.1072.

Teichoic and lipoteichoic acids biosynthesis
- H2O + Bactoprenyl diphosphate -> Phosphate + H+ + Undecaprenylphosphate in the cytosol. Undecaprenyl-diphosphate phosphohydrolase (EC 3.6.1.27), encoded by peg.238.

Chitin and N-acetylglucosamine utilization
- H2O + Chitobiose <-> 2 N-Acetyl-D-glucosamine in the cytosol. Hexosaminidase (EC 3.2.1.52), encoded by peg.1164 and peg.1165 and peg.1166 and peg.1167.
- H2O + N-Acetyl-D-glucosamine 6-phosphate <-> Acetate + D-Glucosamine phosphate in the cytosol. N-Acetyl-D-glucosamine-6-phosphate amidohydrolase (EC 3.5.1.25), encoded by peg.1507.

Pyruvate Alanine Serine Interconversions
- L-Serine -> NH3 + Pyruvate in the cytosol. L-serine ammonia-lyase (EC 4.3.1.15), encoded by peg.1960 and peg.1961.

Alanine biosynthesis
- 2-Oxoglutarate + L-Valine <-> L-Glutamate + 3-Methyl-2-oxobutanoate in the cytosol. L-Valine:2-oxoglutarate aminotransferase (EC 2.6.1.6), encoded by peg.772.
- L-Alanine <-> D-Alanine in the cytosol. L-Alanine racemase (EC 5.1.1.1), encoded by peg.1600.

Acetoin, butanediol metabolism
- NAD + BDOH <-> NADH + H+ + ACTN in the cytosol. (R,R)-Butane-2,3-diol:NAD+ oxidoreductase (EC 1.1.1.4), encoded by peg.529.
- NAD + ACTN <-> NADH + H+ + DTYL in the cytosol. Acetoin:NAD+ oxidoreductase (EC 1.1.1.5), encoded by peg.529.

Fructose and mannose metabolism
- D-fructose-1-phosphate <-> Glycerone-phosphate + D-Glyceraldehyde in the cytosol. D-Fructose 1-phosphate D-glyceraldehyde-3-phosphate-lyase (EC 4.1.2.13), encoded by peg.1676.

Isoleucine degradation
- 2-Oxoglutarate + L-Isoleucine <-> L-Glutamate + 3MOP in the cytosol. L-Isoleucine:2-oxoglutarate aminotransferase (EC 2.6.1.42), encoded by peg.772.
- Acetyl-CoA + Propionyl-CoA <-> CoA + 2-Methylacetoacetyl-CoA in the cytosol. Propanoyl-CoA:acetyl-CoA C-acyltransferase (EC 2.3.1.16), encoded by (peg.121) or (peg.1461) or (peg.433).

Methicillin resistance in Staphylococci
- ATP + meso-2,6-Diaminopimelate + UDP-N-acetylmuramoyl-L-alanyl-D-glutamate -> ADP + Phosphate + H+ + UDP-N-acetylmuramoyl-L-alanyl-D-gamma-glutamyl-meso-2-6-diaminopimelate in the cytosol. UDP-N-acetylmuramoyl-L-alanyl-D-glutamate:meso-2,6- (EC 6.3.2.13), encoded by peg.320.

Riboflavin, FMN and FAD metabolism
- ATP + Riboflavin <-> ADP + FMN in the cytosol. ATP:riboflavin 5'-phosphotransferase (EC 2.7.1.26), encoded by peg.1075.
- ATP + FMN -> PPi + FAD in the cytosol. ATP:FMN adenylyltransferase (EC 2.7.7.2), encoded by peg.1075.

D-ribose utilization
- ribose-5-phosphate <-> D-Ribulose5-phosphate in the cytosol. D-Ribose-5-phosphate ketol-isomerase (EC 5.3.1.6), encoded by peg.753.

Carotenoids
- Isopentenyldiphosphate + DMAPP -> PPi + Geranyldiphosphate in the cytosol. Dimethylallyl-diphosphate:isopentenyl-diphosphate (EC 2.5.1.10), encoded by peg.1247.
- Isopentenyldiphosphate + Geranyldiphosphate -> PPi + Farnesyldiphosphate in the cytosol. Geranyl-diphosphate:isopentenyl-diphosphate geranyltrans-transferase (EC 2.5.1.10), encoded by peg.1247.

Fermentations: Lactate
- NAD + D-Lactate <-> NADH + Pyruvate + H+ in the cytosol. (R)-Lactate:NAD+ oxidoreductase (EC 1.1.1.28), encoded by peg.1004.
- NAD + L-Lactate <-> NADH + Pyruvate + H+ in the cytosol. (S)-Lactate:NAD+ oxidoreductase (EC 1.1.1.27), encoded by peg.987.

Lipoic acid metabolism
- ATP + H+ + Lipoate <-> PPi + Lipoyl-AMP in the cytosol. ATP:lipoate adenylyltransferase (EC 2.7.7.63), encoded by (peg.1042) or (peg.1048) or (peg.875).

ATP biosynthesis
- ADP [cytosol] + Phosphate [cytosol] + 4 H+ [extracellular] <-> H2O [cytosol] + ATP [cytosol] + 3 H+ [cytosol]. ATP synthase (four protons for one ATP) (EC 3.6.3.14, 7.1.2.2), encoded by peg.630 and peg.631 and peg.632 and peg.633 and peg.634 and peg.635 and peg.636 and peg.637.

sedoheptulose bisphosphate bypass
- ATP + Sedoheptulose7-phosphate <-> ADP + Sedoheptulose 1,7-bisphosphate in the cytosol. ATP:Sedoheptulose 7-phosphate 1-phosphotransferase (EC 2.7.1.11), encoded by peg.1103.

CMP-N-acetylneuraminate Biosynthesis
- ATP + N-Acetyl-D-mannosamine <-> ADP + N-Acetylmannosamine 6-phosphate in the cytosol. ATP:N-acyl-D-mannosamine 6-phosphotransferase (EC 2.7.1.60), encoded by (peg.1427) or (peg.218).

D-Tagatose and Galactitol Utilization
- ATP + D-Tagatose 6-phosphate <-> ADP + D-Tagatose 1,6-biphosphate in the cytosol. ATP:D-tagatose-6-phosphate 1-phosphotransferase (EC 2.7.1.144), encoded by (peg.1103) or (peg.1517) or (peg.1705) or (peg.720).

Nudix proteins (nucleoside triphosphate hydrolases)
- H2O + dUTP -> PPi + dUMP in the cytosol. dUTP nucleotidohydrolase (EC 3.6.1.23), encoded by peg.198.

long-chain fatty acid activation
- ATP + CoA + H+ + ocdca -> PPi + AMP + strcoa in the cytosol. fatty-acid--CoA ligase (octadecanoate) (EC 6.2.1.3), encoded by peg.434.
- ATP + CoA + H+ + Myristic acid -> PPi + AMP + Myristoyl-CoA in the cytosol. fatty-acid--CoA ligase (tetradecanoate) (EC 6.2.1.3), encoded by peg.434.

Fructose utilization
- ATP + D-fructose-1-phosphate <-> ADP + D-fructose-1,6-bisphosphate in the cytosol. ATP:D-fructose-1-phosphate 6-phosphotransferase (EC 2.7.1.56), encoded by (peg.1517) or (peg.1705) or (peg.720).

Mannose Metabolism
- D-mannose-6-phosphate <-> D-fructose-6-phosphate in the cytosol. D-Mannose-6-phosphate ketol-isomerase (EC 5.3.1.8), encoded by peg.1605.

Threonine anaerobic catabolism gene cluster
- ATP + H+ + Propionate <-> ADP + Propionyl phosphate in the cytosol. ATP:acetate phosphotransferase (EC 2.7.2.1), encoded by (peg.1415) or (peg.96).
- CoA + 2-Oxobutyrate <-> Formate + Propionyl-CoA in the cytosol. Acetyl-CoA:formate C-acetyltransferase (EC 2.3.1.54), encoded by (peg.1636) or (peg.1812).

Synthesis and degradation of ketone bodies
- NAD + (R)-3-Hydroxybutanoate <-> NADH + H+ + Acetoacetate in the cytosol. (R)-3-Hydroxybutanoate:NAD+ oxidoreductase (EC 1.1.1.30), encoded by peg.1464.
- Succinyl-CoA + Acetoacetate <-> Succinate + Acetoacetyl-CoA in the cytosol. Succinyl-CoA:3-oxo-acid CoA-transferase (EC 2.8.3.5), encoded by peg.1462 and peg.1463.

Glycine, serine and threonine metabolism
- Tetrahydrofolate + S-Aminomethyldihydrolipoylprotein -> NH3 + 5-10-Methylenetetrahydrofolate + Dihydrolipolprotein in the cytosol. S-aminomethyldihydrolipoylprotein:(6S)-tetrahydrofolate (EC 2.1.2.10), encoded by peg.1045.
- NAD + Dihydrolipolprotein <-> NADH + H+ + Lipoylprotein in the cytosol. dihydrolipoylprotein:NAD+ oxidoreductase (EC 1.8.1.4), encoded by peg.1045.

One-carbon metabolism by tetrahydropterines
- 2 H+ + 5-Formiminotetrahydrofolate <-> NH3 + 5-10-Methenyltetrahydrofolate in the cytosol. 5-Formiminotetrahydrofolate ammonia-lyase (cyclizing) (EC 4.3.1.4), encoded by peg.1839.

TCA Cycle
- Citrate <-> Acetate + Oxaloacetate in the cytosol. Citrate oxaloacetate-lyase ((pro-3S)-CH2COO- -->acetate) (EC 4.1.3.6), encoded by peg.1020 and peg.1021.

Di-Inositol-Phosphate biosynthesis
- H2O + Inositol 1-phosphate -> Phosphate + H+ + L-Inositol in the cytosol. myo-Inositol 1-phosphate phosphahydrolase (EC 3.1.3.25), encoded by peg.1072.

Polyamine Metabolism
- H2O + 5-Methylthioadenosine <-> Adenine + 5-Methylthio-D-ribose in the cytosol. Methylthioadenosine methylthioribohydrolase (EC 3.2.2.9), encoded by peg.368.

Methylglyoxal Metabolism
- (R)-S-Lactoylglutathione <-> GSH + 2-Oxopropanal in the cytosol. (R)-S-Lactoylglutathione methylglyoxal-lyase (isomerizing) (EC 4.4.1.5), encoded by peg.422.
- H2O + (R)-S-Lactoylglutathione -> GSH + H+ + D-Lactate in the cytosol. S-(2-Hydroxyacyl)glutathione hydrolase (EC 3.1.2.6), encoded by peg.528.

superoxide radicals degradation
- 2 O2- -> O2 + H2O2 in the cytosol. Superoxide:superoxide oxidoreductase (EC 1.15.1.1), encoded by peg.1216.

Arginine and Ornithine Degradation
- H2O + L-Arginine -> NH3 + Citrulline in the cytosol. L-Arginine iminohydrolase (EC 3.5.3.6), encoded by peg.1290.

Leucine Degradation and HMG-CoA Metabolism
- 2-Oxoglutarate + L-Leucine <-> L-Glutamate + 4MOP in the cytosol. L-Leucine:2-oxoglutarate aminotransferase (EC 2.6.1.6), encoded by peg.772.

Glycerolipid and Glycerophospholipid Metabolism in Bacteria
- ATP + Glycerate <-> ADP + 3-Phosphoglycerate in the cytosol. ATP:(R)-glycerate 3-phosphotransferase (EC 2.7.1.31), encoded by peg.1688.
- NAD + Glycerol <-> NADH + H+ + D-Glyceraldehyde in the cytosol. Glycerol:NAD+ oxidoreductase (EC 1.1.1.2), encoded by peg.42 and peg.43.

Butanol Biosynthesis
- Acetyl-CoA + Formate <-> CoA + Pyruvate in the cytosol. Acetyl-CoA:formate C-acetyltransferase (EC 2.3.1.54), encoded by (peg.1636) or (peg.1812 and peg.1818) or (peg.313).

Glutathione metabolism
- NADP + 2 GSH <-> NADPH + H+ + Oxidized glutathione in the cytosol. glutathione:NADP+ oxidoreductase (EC 1.8.1.7), encoded by peg.683.
- H2O + Cys-Gly <-> Glycine + L-Cysteine in the cytosol. membrane alanyl aminopeptidase (EC 3.4.11.2), encoded by (peg.1160) or (peg.1616).

Arginine Biosynthesis
- Ornithine + Carbamoylphosphate -> Phosphate + 2 H+ + Citrulline in the cytosol. Carbamoyl-phosphate:L-ornithine carbamoyltransferase (EC 2.1.3.3), encoded by peg.1288.

enterobacterial common antigen biosynthesis
- UDP-N-acetylglucosamine + Undecaprenylphosphate <-> UMP + Undecaprenyl diphospho N-acetyl-glucosamine in the cytosol. UDP-N-acetylglucosamine:undecaprenylphosphate N-acetylglucosamine -1-phosphate transferase (EC 2.7.8.33), encoded by peg.240.

Ubiquinone Biosynthesis
- S-Adenosyl-L-methionine + 2-Octaprenyl-6-methoxy-1,4-benzoquinone -> S-Adenosyl-homocysteine + H+ + 2-Octaprenyl-3-methyl-6-methoxy-1,4-benzoquinone in the cytosol. rxn03397 (EC 2.1.1.-), encoded by peg.1417.

Trehalose Uptake and Utilization
- H2O + Trehalose 6-phosphate <-> D-Glucose + D-glucose-6-phosphate in the cytosol. alpha,alpha-Trehalose-6-phosphate phosphoglucohydrolase (EC 3.2.1.93), encoded by peg.1850.

Propionyl-CoA to Succinyl-CoA Module
- H+ + D-methylmalonyl-CoA -> CO2 + Propionyl-CoA in the cytosol. (S)-2-Methyl-3-oxopropanoyl-CoA carboxy-lyase (EC 4.1.1.41, 4.1.1.94, 7.2.4.3), encoded by peg.1011.

glycerol degradation I
- Glycerol [cytosol] <-> Glycerol [extracellular]. glycerol transport in/out via diffusion reversible, encoded by peg.1497.

ophiobolin F biosynthesis
- Isopentenyldiphosphate + Geranylgeranyl diphosphate -> PPi + pendp in the cytosol. GGTT (EC 2.5.1.81), encoded by peg.1247.

Hexitol degradation
- ATP + D-fructose-6-phosphate <-> ADP + D-fructose-1,6-bisphosphate in the cytosol. ATP:D-fructose-6-phosphate 1-phosphotransferase (EC 2.7.1.11), encoded by peg.1103.

Calvin-Benson cycle
- Sedoheptulose 1,7-bisphosphate <-> Glycerone-phosphate + D-Erythrose4-phosphate in the cytosol. Sedoheptulose 1,7-bisphosphate D-glyceraldehyde-3-phosphate-lyase (EC 4.1.2.13), encoded by peg.1676.

Propanediol utilization
- Phosphate + H+ + Propionyl-CoA <-> CoA + Propionyl phosphate in the cytosol. acetyl-CoA:phosphate acetyltransferase (EC 2.3.1.8), encoded by peg.966.

Menaquinone and Phylloquinone Biosynthesis
- S-Adenosyl-L-methionine + Demethylphylloquinone -> S-Adenosyl-homocysteine + H+ + Vitamin K1 in the cytosol. rxn04674 (EC 2.1.1.-), encoded by peg.1417.

D-Glutamine and D-glutamate metabolism
- ATP + L-Alanine + UDP-MurNAc -> ADP + Phosphate + H+ + UDP-N-acetylmuramoyl-L-alanine in the cytosol. UDP-N-acetylmuramate:L-alanine ligase (ADP-forming) (EC 6.3.2.8), encoded by peg.287.
- ATP + D-Glutamate + UDP-N-acetylmuramoyl-L-alanine -> ADP + Phosphate + H+ + UDP-N-acetylmuramoyl-L-alanyl-D-glutamate in the cytosol. UDP-N-acetylmuramoyl-L-alanine:D-glutamate ligase(ADP-forming) (EC 6.3.2.9), encoded by peg.1269.

Lipid A-Ara4N pathway ( Polymyxin resistance )
- H2O + 2 NAD + UDP-glucose <-> 2 NADH + 3 H+ + UDPglucuronate in the cytosol. UDPglucose:NAD+ oxidoreductase (EC 1.1.1.22), encoded by (peg.1971 and peg.1972) or (peg.450).

tRNA processing
- Uracil + ribose-5-phosphate <-> H2O + Pseudouridine 5'-phosphate in the cytosol. Uracil hydro-lyase (adding D-ribose 5-phosphate) (EC 4.2.1.70), encoded by (peg.1076 and peg.1685) or (peg.1149 and peg.305 and peg.694) or (peg.1208 and peg.305 and peg.694).

Benzoate degradation
- 2-Hydroxymuconate <-> 4-Oxalocrotonate in the cytosol. 4-oxalocrotonate tautomerase (EC 5.3.2.-), encoded by peg.975.

Terpenoid backbone biosynthesis
- Isopentenyldiphosphate + Farnesyldiphosphate -> PPi + Geranylgeranyl diphosphate in the cytosol. trans,trans-Farnesyl-diphosphate:isopentenyl-diphosphate (EC 2.5.1.29), encoded by peg.1247.

Nitrogen metabolism
- H+ + H2CO3 <-> H2O + CO2 in the cytosol. Carbonic acid hydro-lyase (EC 4.2.1.1), encoded by peg.200.
- 2 H+ + Carbamate <-> CO2 + NH3 in the cytosol. carbamate hydro-lyase (EC 4.2.1.104), spontaneous (no gene).

Fatty acid biosynthesis
- CoA + hexadecanoyl-acp <-> Palmitoyl-CoA + ACP in the cytosol. hexadecanoyl-ACP:[acyl-carrier-protein] transferase (EC 2.3.1.2), encoded by peg.1559.
- ATP + Acetyl-CoA + H2CO3 <-> ADP + Phosphate + H+ + Malonyl-CoA in the cytosol. Acetyl-CoA:carbon-dioxide ligase (ADP-forming) (EC 6.4.1.2), encoded by (peg.1010) or (peg.1016).

Glu-tRNA(Gln) transamidation
- ATP + L-Glutamate + H+ + tRNA-Glu -> PPi + AMP + L-Glutamyl-tRNA-Glu in the cytosol. L-Glutamate:tRNA(Glu) ligase (AMP-forming) (EC 6.1.1.24), encoded by peg.202 and peg.203.

Glyoxylate bypass
- 4-Hydroxy-2-oxoglutarate <-> Pyruvate + Glyoxalate in the cytosol. 4-Hydroxy-2-oxoglutarate glyoxylate-lyase (EC 4.1.3.16), encoded by (peg.1172) or (peg.522).

(aminomethyl)phosphonate degradation
- H2O + PPi -> 2 Phosphate + 2 H+ in the cytosol. Pyrophosphate phosphohydrolase (EC 3.6.1.1), encoded by peg.314.

Chorismate Synthesis
- Chorismate -> Prephenate in the cytosol. Chorismate pyruvatemutase (EC 5.4.99.5), encoded by peg.1412 and peg.606.

tRNA modification Archaea Henri
- H2O + GTP -> Formate + H+ + 7,8-Dihydroneopterin 3'-triphosphate in the cytosol. GTP 7,8-8,9-dihydrolase (EC 3.5.4.16), encoded by peg.937.

Biotin biosynthesis
- PPi + Biotinyl-5-AMP -> ATP + H+ + BIOT in the cytosol. Biotin:CoA ligase (AMP-forming) (EC 6.2.1.11), encoded by peg.1180.

acetoin degradation
- NAD + CoA + ACTN <-> NADH + Acetyl-CoA + H+ + Acetaldehyde in the cytosol. Acetoin dehydrogenase (EC 2.3.1.190), encoded by peg.869 and peg.870 and peg.871 and peg.873.

Pentose and glucuronate interconversions
- NADP + L-Lyxitol <-> NADPH + H+ + L-Arabinose in the cytosol. L-Arabitol:NADP+ 1-oxidoreductase (EC 1.1.1.21), encoded by peg.1506.

D-Alanine metabolism
- ATP + 2 D-Alanine -> ADP + Phosphate + H+ + Ala-Ala in the cytosol. D-AlanineD-Alanine ligase (ADP-forming) (EC 6.3.2.4), encoded by peg.1229.

superpathway of histidine, purine, and pyrimidine biosynthesis
- S-Dihydroorotate + Ubiquinone-8 -> Orotate + Ubiquinol-8 in the cytosol. dihydoorotic acid dehydrogenase (quinone8) (EC 1.3.3.1, 1.3.5.2), encoded by peg.1236.

superpathway of phospholipid biosynthesis I (bacteria)
- Glycerol-3-phosphate + strcoa -> CoA + 1-octadecanoyl-sn-glycerol 3-phosphate in the cytosol. stearoyl-glycerol-3-phosphate O-acyltransferase (EC 2.3.1.15), encoded by peg.20 and peg.768.

Valine, leucine and isoleucine biosynthesis
- H+ + 2-isopropyl-3-oxosuccinate -> CO2 + 4MOP in the cytosol. 2-Oxo-4-methyl-3-carboxypentanoate decarboxylation, spontaneous (no gene).

Arginine and proline metabolism
- 2-Oxoglutarate + Ornithine <-> L-Glutamate + L-Glutamate5-semialdehyde in the cytosol. L-Ornithine:2-oxo-acid aminotransferase (EC 2.6.1.13), encoded by GAPFILLING.
- L-Glutamate5-semialdehyde -> H2O + H+ + 1-Pyrroline-5-carboxylate in the cytosol. L-glutamate 5-semialdehyde dehydratase (spontaneous), spontaneous (no gene).

Vitamin B6 metabolism
- H+ + 2-Amino-3-oxo-4-phosphonooxybutyrate -> CO2 + 3-Amino-2-oxopropyl phosphate in the cytosol. rxn05116, spontaneous (no gene).
- L-Glutamine + Glyceraldehyde3-phosphate + D-Ribulose5-phosphate -> 3 H2O + Phosphate + Pyridoxal phosphate + L-Glutamate + 2 H+ in the cytosol. rxn05144, encoded by GAPFILLING.

aminopropanol phosphate biosynthesis II
- H+ + L-2-Amino-acetoacetate -> CO2 + Aminoacetone in the cytosol. L-2-amino-3-oxobutanoate decarboxylation (spontaneous), spontaneous (no gene).

Tropane, piperidine and pyridine alkaloid biosynthesis
- 2-Aminoadipate 6-semialdehyde -> H2O + H+ + delta1-Piperideine-6-L-carboxylate in the cytosol. 2-Aminoadipate 6-semialdehyde (EC 1.4.1.18), spontaneous (no gene).

Lysine degradation
- 2-Oxo-6-aminocaproate -> H2O + H+ + delta1-Piperideine-2-carboxylate in the cytosol. 6-Amino-2-oxohexanoate cyclation, spontaneous (no gene).

poly(ribitol phosphate) wall teichoic acid biosynthesis I (B. subtilis)
- UDP-N-acetyl-D-mannosamine + Undecaprenyl diphospho N-acetyl-glucosamine <-> UDP + N-Acetyl-beta-D-mannosaminyl-1,4-N-acetyl-D- glucosaminyldiphosphoundecaprenol in the cytosol. UDP-N-acetyl-D-mannosamine:N-acetyl-beta-D- (EC 2.4.1.187), encoded by INITIALGAPFILLING.

superpathway of chorismate metabolism
- H+ + 1-4-Dihydroxy-2-naphthoate + Farnesylfarnesylgeraniol -> CO2 + PPi + 2-Demethylmenaquinol 8 in the cytosol. 1,4-dihydroxy-2-naphthoate octaprenyltransferase (EC 2.5.1.74), encoded by INITIALGAPFILLING.

beta-Alanine metabolism
- L-Aspartate + H+ -> CO2 + beta-Alanine in the cytosol. L-Aspartate 1-carboxy-lyase (EC 4.1.1.15), encoded by GAPFILLING.
- ATP + beta-Alanine + Pantoate -> PPi + AMP + PAN in the cytosol. (R)-Pantoate:beta-alanine ligase (AMP-forming) (EC 6.3.2.1), encoded by GAPFILLING.

Glyoxylate and dicarboxylate metabolism
- H2O + NAD + Glycolaldehyde <-> NADH + 2 H+ + Glycolate in the cytosol. glycolaldehyde:NAD+ oxidoreductase (EC 1.2.1.21), encoded by GAPFILLING.
- NAD + Glycolate <-> NADH + Glyoxalate + H+ in the cytosol. Glycolate:NAD+ oxidoreductase (EC 1.1.1.26), encoded by GAPFILLING.

Glycerophospholipid metabolism
- CTP + Glycerol-3-phosphate <-> PPi + CDPglycerol in the cytosol. CTP:sn-glycerol-3-phosphate cytidylyltransferase (EC 2.7.7.39), encoded by GAPFILLING.

Pantothenate and CoA biosynthesis
- H2O + 3-Methyl-2-oxobutanoate + 5-10-Methylenetetrahydrofolate <-> Tetrahydrofolate + 2-Dehydropantoate in the cytosol. 5,10-Methylenetetrahydrofolate:3-methyl-2-oxobutanoate (EC 2.1.2.11), encoded by GAPFILLING.
- H2O + ACP <-> Phosphopantetheine + apo-ACP in the cytosol. [Acyl-carrier-protein] 4'-pantetheine-phosphohydrolase (EC 3.1.4.14), encoded by GAPFILLING.

Folate biosynthesis
- 3 H2O + 7,8-Dihydroneopterin 3'-triphosphate -> 3 Phosphate + 3 H+ + Dihydroneopterin in the cytosol. 2-Amino-4-hydroxy-6-(erythro-1,2,3-trihydroxypropyl) (EC 3.1.3.1), encoded by GAPFILLING.

One carbon pool by folate
- NAD + 5-Methyltetrahydrofolate <-> NADH + H+ + 5-10-Methylenetetrahydrofolate in the cytosol. 5-methyltetrahydrofolate:NAD+ oxidoreductase (EC 1.5.1.20), encoded by GAPFILLING.

glycerol degradation V
- Phosphoenolpyruvate + Glycerone <-> Pyruvate + Glycerone-phosphate in the cytosol. Phosphoenolpyruvate:glycerone phosphotransferase (EC 2.7.1.121), encoded by peg.1191 and peg.1190.